Vitamin E metabolism in an organism or community that the file does not name
Subsystem of HepG2model_modified (SysBioChalmers/EnzymeConstrained_humanModels), a genome-scale metabolic model of an organism or community that the file does not name. It holds 37 reactions and 34 genes.

- alpha-tocotrienol + H+ + NADPH + O2 => 13-hydroxy-alpha-tocotrienol + H2O + NADP+ in the cytosol. HMR_6426 (EC 1.14.13.30), encoded by CYP4F11 or CYP4F2 or CYP4F3.
- 13-hydroxy-alpha-tocotrienol + NADPH + O2 => 13-carboxy-alpha-tocotrienol + H+ + H2O + NADP+ in the cytosol. HMR_6428 (EC 1.14.13.30), encoded by CYP4F11 or CYP4F2 or CYP4F3.
- alpha-tocotrienol + H+ + NADPH + O2 => 13-hydroxy-alpha-tocotrienol + H2O + NADP+ in the endoplasmic reticulum. HMR_6427 (EC 1.14.13.30), encoded by CYP4F11 or CYP4F2 or CYP4F3.
- 13-hydroxy-alpha-tocotrienol + NADPH + O2 => 13-carboxy-alpha-tocotrienol + H+ + H2O + NADP+ in the endoplasmic reticulum. HMR_6429 (EC 1.14.13.30), encoded by CYP4F11 or CYP4F2 or CYP4F3.
- 13-carboxy-alpha-tocotrienol + ATP + CoA + 3 H+ + H2O + NAD+ + O2 => 11-carboxy-alpha-tocotrienol + AMP + H2O2 + NADH + PPi + propanoyl-CoA in the mitochondria. HMR_6432 (EC 1.1.1.35, 1.3.3.6, 2.3.1.154, 2.3.1.16, 3.1.2.2, 4.2.1.17, 5.1.99.4, 6.2.1.-), encoded by ACAA1 or HSD17B10 or HADHA or ACOX3 or ACOT7 or ACOT8 or ACOT2 or ECHS1 or SLC27A1 or HSD17B4 or HADHB or HADH or SLC27A2 or SLC27A3 or AASDH or ACOX1 or ACSF2 or SLC27A4 or ACAA2 or ACSF3 or ACOT1 or AMACR.
- 11-carboxy-alpha-tocotrienol + ATP + CoA + H+ + H2O + NAD+ + O2 => 9-carboxy-alpha-tocotrienol + acetyl-CoA + AMP + H2O2 + NADH + PPi in the mitochondria. HMR_6433 (EC 1.1.1.35, 1.3.1.34, 1.3.3.6, 2.3.1.16, 3.1.2.2, 3.1.2.27, 4.2.1.17, 5.1.99.4, 5.3.3.8, 6.2.1.-), encoded by ACAA1 or HSD17B10 or HADHA or ACOX3 or ACOT7 or ACOT8 or DECR1 or ACOT2 or ECHS1 or SLC27A1 or HSD17B4 or HADHB or HADH or SLC27A2 or SLC27A3 or AASDH or ACOX1 or ACSF2 or SLC27A4 or ACAA2 or ECI1 or ACSF3 or ACOT1 or ECI2 or AMACR or DECR2.
- 9-carboxy-alpha-tocotrienol + ATP + CoA + 3 H+ + H2O + NAD+ + O2 => 7-carboxy-alpha-tocotrienol + AMP + H2O2 + NADH + PPi + propanoyl-CoA in the mitochondria. HMR_6434, no gene assigned.
- 7-carboxy-alpha-tocotrienol + ATP + CoA + 3 H+ + H2O + NAD+ + O2 => 5-carboxy-alpha-chromanol + acetyl-CoA + AMP + H2O2 + NADH + PPi in the mitochondria. HMR_6435 (EC 1.1.1.35, 1.3.1.34, 1.3.3.6, 2.3.1.16, 3.1.2.2, 3.1.2.27, 4.2.1.17, 5.1.99.4, 5.3.3.8, 6.2.1.-), encoded by ACAA1 or HSD17B10 or HADHA or ACOX3 or ACOT7 or ACOT8 or DECR1 or ACOT2 or ECHS1 or SLC27A1 or HSD17B4 or HADHB or HADH or SLC27A2 or SLC27A3 or AASDH or ACOX1 or ACSF2 or SLC27A4 or ACAA2 or ECI1 or ACSF3 or ACOT1 or ECI2 or AMACR or DECR2.
- 5-carboxy-alpha-chromanol + ATP + CoA + H+ + H2O + NAD+ + O2 => 3-carboxy-alpha-chromanol + AMP + H2O2 + NADH + PPi + propanoyl-CoA in the mitochondria. HMR_6436 (EC 1.1.1.35, 1.3.3.6, 2.3.1.154, 2.3.1.16, 3.1.2.2, 4.2.1.17, 5.1.99.4, 6.2.1.-), encoded by ACAA1 or HSD17B10 or HADHA or ACOX3 or ACOT7 or ACOT8 or ACOT2 or ECHS1 or SLC27A1 or HSD17B4 or HADHB or HADH or SLC27A2 or SLC27A3 or AASDH or ACOX1 or ACSF2 or SLC27A4 or ACAA2 or ACSF3 or ACOT1 or AMACR.
- gamma-tocotrienol + H+ + NADPH + O2 => 13-hydroxy-gamma-tocotrienol + H2O + NADP+ in the cytosol. HMR_6441 (EC 1.14.13.30), encoded by CYP4F11 or CYP4F2 or CYP4F3.
- 13-hydroxy-gamma-tocotrienol + NADPH + O2 => 13-carboxy-gamma-tocotrienol + H+ + H2O + NADP+ in the cytosol. HMR_6443 (EC 1.14.13.30), encoded by CYP4F11 or CYP4F2 or CYP4F3.
- gamma-tocotrienol + H+ + NADPH + O2 => 13-hydroxy-gamma-tocotrienol + H2O + NADP+ in the endoplasmic reticulum. HMR_6442 (EC 1.14.13.30), encoded by CYP4F11 or CYP4F2 or CYP4F3.
- 13-hydroxy-gamma-tocotrienol + NADPH + O2 => 13-carboxy-gamma-tocotrienol + H+ + H2O + NADP+ in the endoplasmic reticulum. HMR_6444 (EC 1.14.13.30), encoded by CYP4F11 or CYP4F2 or CYP4F3.
- 13-carboxy-gamma-tocotrienol + ATP + CoA + 3 H+ + H2O + NAD+ + O2 => 11-carboxy-gamma-tocotrienol + AMP + H2O2 + NADH + PPi + propanoyl-CoA in the mitochondria. HMR_6447, no gene assigned.
- 11-carboxy-gamma-tocotrienol + ATP + CoA + H+ + H2O + NAD+ + O2 => 9-carboxy-gamma-tocotrienol + acetyl-CoA + AMP + H2O2 + NADH + PPi in the mitochondria. HMR_6448 (EC 1.1.1.35, 1.3.1.34, 1.3.3.6, 2.3.1.16, 3.1.2.2, 3.1.2.27, 4.2.1.17, 5.1.99.4, 5.3.3.8, 6.2.1.-), encoded by ACAA1 or HSD17B10 or HADHA or ACOX3 or ACOT7 or ACOT8 or DECR1 or ACOT2 or ECHS1 or SLC27A1 or HSD17B4 or HADHB or HADH or SLC27A2 or SLC27A3 or AASDH or ACOX1 or ACSF2 or SLC27A4 or ACAA2 or ECI1 or ACSF3 or ACOT1 or ECI2 or AMACR or DECR2.
- 9-carboxy-gamma-tocotrienol + ATP + CoA + 3 H+ + H2O + NAD+ + O2 => 7-carboxy-gamma-tocotrienol + AMP + H2O2 + NADH + PPi + propanoyl-CoA in the mitochondria. HMR_6450 (EC 1.1.1.35, 1.3.3.6, 2.3.1.154, 2.3.1.16, 3.1.2.2, 4.2.1.17, 5.1.99.4, 6.2.1.-), encoded by ACAA1 or HSD17B10 or HADHA or ACOX3 or ACOT7 or ACOT8 or ACOT2 or ECHS1 or SLC27A1 or HSD17B4 or HADHB or HADH or SLC27A2 or SLC27A3 or AASDH or ACOX1 or ACSF2 or SLC27A4 or ACAA2 or ACSF3 or ACOT1 or AMACR.
- 7-carboxy-gamma-tocotrienol + ATP + CoA + 3 H+ + H2O + NAD+ + O2 => 5-carboxy-gamma-chromanol + acetyl-CoA + AMP + H2O2 + NADH + PPi in the mitochondria. HMR_6451 (EC 1.1.1.35, 1.3.1.34, 1.3.3.6, 2.3.1.16, 3.1.2.2, 3.1.2.27, 4.2.1.17, 5.1.99.4, 5.3.3.8, 6.2.1.-), encoded by ACAA1 or HSD17B10 or HADHA or ACOX3 or ACOT7 or ACOT8 or DECR1 or ACOT2 or ECHS1 or SLC27A1 or HSD17B4 or HADHB or HADH or SLC27A2 or SLC27A3 or AASDH or ACOX1 or ACSF2 or SLC27A4 or ACAA2 or ECI1 or ACSF3 or ACOT1 or ECI2 or AMACR or DECR2.
- 5-carboxy-gamma-chromanol + ATP + CoA + H+ + H2O + NAD+ + O2 => AMP + gamma-carboxyethyl-hydroxychroman + H2O2 + NADH + PPi + propanoyl-CoA in the mitochondria. HMR_6453 (EC 1.1.1.35, 1.3.3.6, 2.3.1.154, 2.3.1.16, 3.1.2.2, 4.2.1.17, 5.1.99.4, 6.2.1.-), encoded by ACAA1 or HSD17B10 or HADHA or ACOX3 or ACOT7 or ACOT8 or ACOT2 or ECHS1 or SLC27A1 or HSD17B4 or HADHB or HADH or SLC27A2 or SLC27A3 or AASDH or ACOX1 or ACSF2 or SLC27A4 or ACAA2 or ACSF3 or ACOT1 or AMACR.
- gamma-tocopherol + H+ + NADPH + O2 => 13-hydroxy-gamma-tocopherol + H2O + NADP+ in the cytosol. HMR_6464 (EC 1.14.13.30), encoded by CYP4F11 or CYP4F2 or CYP4F3.
- 13-hydroxy-gamma-tocopherol + NADPH + O2 => 13-carboxy-gamma-tocopherol + H+ + H2O + NADP+ in the cytosol. HMR_6466 (EC 1.14.13.30), encoded by CYP4F11 or CYP4F2 or CYP4F3.
- gamma-tocopherol + H+ + NADPH + O2 => 13-hydroxy-gamma-tocopherol + H2O + NADP+ in the endoplasmic reticulum. HMR_6465 (EC 1.14.13.30), encoded by CYP4F11 or CYP4F2 or CYP4F3.
- 13-hydroxy-gamma-tocopherol + NADPH + O2 => 13-carboxy-gamma-tocopherol + H+ + H2O + NADP+ in the endoplasmic reticulum. HMR_6467 (EC 1.14.13.30), encoded by CYP4F11 or CYP4F2 or CYP4F3.
- 13-carboxy-gamma-tocopherol + ATP + CoA + H+ + H2O + NAD+ + O2 => 11-carboxy-gamma-chromanol + AMP + H2O2 + NADH + PPi + propanoyl-CoA in the mitochondria. HMR_6470, no gene assigned.
- 11-carboxy-gamma-chromanol + ATP + CoA + H+ + H2O + NAD+ + O2 => 9-carboxy-gamma-chromanol + acetyl-CoA + AMP + H2O2 + NADH + PPi in the mitochondria. HMR_6471 (EC 1.1.1.35, 1.3.3.6, 2.3.1.154, 2.3.1.16, 3.1.2.2, 4.2.1.17, 5.1.99.4, 6.2.1.-), encoded by ACAA1 or HSD17B10 or HADHA or ACOX3 or ACOT7 or ACOT8 or ACOT2 or ECHS1 or SLC27A1 or HSD17B4 or HADHB or HADH or SLC27A2 or SLC27A3 or AASDH or ACOX1 or ACSF2 or SLC27A4 or ACAA2 or ACSF3 or ACOT1 or AMACR.
- 9-carboxy-gamma-chromanol + ATP + CoA + H+ + H2O + NAD+ + O2 => 7-carboxy-gamma-chromanol + AMP + H2O2 + NADH + PPi + propanoyl-CoA in the mitochondria. HMR_6472 (EC 1.1.1.35, 1.3.3.6, 2.3.1.154, 2.3.1.16, 3.1.2.2, 4.2.1.17, 5.1.99.4, 6.2.1.-), encoded by ACAA1 or HSD17B10 or HADHA or ACOX3 or ACOT7 or ACOT8 or ACOT2 or ECHS1 or SLC27A1 or HSD17B4 or HADHB or HADH or SLC27A2 or SLC27A3 or AASDH or ACOX1 or ACSF2 or SLC27A4 or ACAA2 or ACSF3 or ACOT1 or AMACR.
- 7-carboxy-gamma-chromanol + ATP + CoA + H+ + H2O + NAD+ + O2 => 5-carboxy-gamma-chromanol + acetyl-CoA + AMP + H2O2 + NADH + PPi in the mitochondria. HMR_6473 (EC 1.1.1.35, 1.3.3.6, 2.3.1.154, 2.3.1.16, 3.1.2.2, 4.2.1.17, 5.1.99.4, 6.2.1.-), encoded by ACAA1 or HSD17B10 or HADHA or ACOX3 or ACOT7 or ACOT8 or ACOT2 or ECHS1 or SLC27A1 or HSD17B4 or HADHB or HADH or SLC27A2 or SLC27A3 or AASDH or ACOX1 or ACSF2 or SLC27A4 or ACAA2 or ACSF3 or ACOT1 or AMACR.
- alpha-tocopherol + H+ + NADPH + O2 => 13-hydroxy-alpha-tocopherol + H2O + NADP+ in the cytosol. HMR_6476 (EC 1.14.13.30), encoded by CYP4F11 or CYP4F2 or CYP4F3.
- 13-hydroxy-alpha-tocopherol + NADPH + O2 => 13-carboxy-alpha-tocopherol + H+ + H2O + NADP+ in the cytosol. HMR_6478 (EC 1.14.13.30), encoded by CYP4F11 or CYP4F2 or CYP4F3.
- alpha-tocopherol + H+ + NADPH + O2 => 13-hydroxy-alpha-tocopherol + H2O + NADP+ in the endoplasmic reticulum. HMR_6477 (EC 1.14.13.30), encoded by CYP4F11 or CYP4F2 or CYP4F3.
- 13-hydroxy-alpha-tocopherol + NADPH + O2 => 13-carboxy-alpha-tocopherol + H+ + H2O + NADP+ in the endoplasmic reticulum. HMR_6479 (EC 1.14.13.30), encoded by CYP4F11 or CYP4F2 or CYP4F3.
- 13-carboxy-alpha-tocopherol + ATP + CoA + H+ + H2O + NAD+ + O2 => 11-carboxy-alpha-chromanol + AMP + H2O2 + NADH + PPi + propanoyl-CoA in the mitochondria. HMR_6482, no gene assigned.
- 11-carboxy-alpha-chromanol + ATP + CoA + H+ + H2O + NAD+ + O2 => 9-carboxy-alpha-chromanol + acetyl-CoA + AMP + H2O2 + NADH + PPi in the mitochondria. HMR_6484 (EC 1.1.1.35, 1.3.3.6, 2.3.1.154, 2.3.1.16, 3.1.2.2, 4.2.1.17, 5.1.99.4, 6.2.1.-), encoded by ACAA1 or HSD17B10 or HADHA or ACOX3 or ACOT7 or ACOT8 or ACOT2 or ECHS1 or SLC27A1 or HSD17B4 or HADHB or HADH or SLC27A2 or SLC27A3 or AASDH or ACOX1 or ACSF2 or SLC27A4 or ACAA2 or ACSF3 or ACOT1 or AMACR.
- 9-carboxy-alpha-chromanol + ATP + CoA + H+ + H2O + NAD+ + O2 => 7-carboxy-alpha-chromanol + AMP + H2O2 + NADH + PPi + propanoyl-CoA in the mitochondria. HMR_6486 (EC 1.1.1.35, 1.3.3.6, 2.3.1.154, 2.3.1.16, 3.1.2.2, 4.2.1.17, 5.1.99.4, 6.2.1.-), encoded by ACAA1 or HSD17B10 or HADHA or ACOX3 or ACOT7 or ACOT8 or ACOT2 or ECHS1 or SLC27A1 or HSD17B4 or HADHB or HADH or SLC27A2 or SLC27A3 or AASDH or ACOX1 or ACSF2 or SLC27A4 or ACAA2 or ACSF3 or ACOT1 or AMACR.
- gamma-carboxyethyl-hydroxychroman + UDP-glucuronate => gamma-CEHC-glucuronide + UDP in the cytosol. HMR_6490 (EC 2.4.1.17), encoded by UGT2B10 or UGT2A3 or UGT2B7 or UGT1A1.
- gamma-CEHC-glucuronide + H2O <=> gamma-carboxyethyl-hydroxychroman + glucuronate in the cytosol. HMR_6492 (EC 3.2.1.31), encoded by GUSB.
- 3-carboxy-alpha-chromanol + UDP-glucuronate => alpha-CEHC-glucuronide + UDP in the cytosol. HMR_6495 (EC 2.4.1.17), encoded by UGT2B10 or UGT2A3 or UGT2B7 or UGT1A1.
- alpha-CEHC-glucuronide + H2O => 3-carboxy-alpha-chromanol + glucuronate in the cytosol. HMR_6496 (EC 3.2.1.31), encoded by GUSB.